Reactions with no subsystem in Escherichia coli OR:K5:H- (strain ABU 83972) (part 4 of 7)
Subsystem of Path2Models BMID000000142341, a genome-scale metabolic model of Escherichia coli OR:K5:H- (strain ABU 83972). It holds 980 reactions and 772 genes.

424. UDP-N-acetyl-D-glucosamine:undecaprenyl-phosphate N-acetyl-D-glucosamine phosphotransferase, EC 2.7.8.33
   UDP-N-acetyl-alpha-D-glucosamine(2-) + ditrans,octacis-undecaprenyl phosphate <=> N-acetyl-D-glucosaminyldiphospho-ditrans,octacis-undecaprenol + UMP(2-)  (intracellular)
   Genes: MetaCyc_GI9N_4148_MONOMER

425. MNXR62269_i, EC 2.7.8.-
   UDP-N-acetylmuramoyl-L-alanyl-D-glutamyl-6-carboxy-L-lysyl-D-alanyl-D-alanine + trans,octacis-decaprenyl phosphate <=> N-acetylmuramoyl-pentapeptide-diphospho-decaprenol + UMP(2-)  (intracellular)

426. MNXR62270_i, EC 2.4.1.227
   H(+) + N-acetylglucosamine--N-acetylmuramyl-(pentapeptide) pyrophosphoryl-decaprenol + UDP <=> N-acetylmuramoyl-pentapeptide-diphospho-decaprenol + UDP-N-acetyl-alpha-D-glucosamine(2-)  (intracellular)
   Genes: MetaCyc_GI9N_90_MONOMER

427. MNXR62354_i, EC 2.4.1.227
   H(+) + N-acetylmuramoyl-L-alanyl-D-glutamyl-L-lysyl-D-alanine-diphosphoundecaprenyl-N-acetylglucosamine + UDP <=> N-acetylmuramoyl-L-alanyl-γ-D-glutamyl-L-lysyl- D-alanyl-diphosphoundecaprenol + UDP-N-acetyl-alpha-D-glucosamine(2-)  (intracellular)
   Genes: MetaCyc_GI9N_90_MONOMER

428. MNXR37391_i, EC 2.7.8.13
   ditrans,octacis-undecaprenyl phosphate + UDP-N-acetylmuramoyl-L-alanyl-γ-D-glutamyl-L-lysyl-D-alanine <=> N-acetylmuramoyl-L-alanyl-γ-D-glutamyl-L-lysyl- D-alanyl-diphosphoundecaprenol + UMP(2-)  (intracellular)
   Genes: MetaCyc_GI9N_87_MONOMER

429. MNXR36198_i, EC 2.7.8.13
   UDP-N-acetylmuramoyl-L-alanyl-gamma-D-glutamyl-L-lysyl-D-alanyl-D-alanine(3-) + ditrans,octacis-undecaprenyl phosphate <=> undecaprenyldiphosphonato-N-acetylmuramoyl-L-alanyl-D-gamma-glutamyl-L-lysyl-D-alanyl-D-alanine + UMP(2-)  (intracellular)
   Genes: MetaCyc_GI9N_87_MONOMER

430. RXN-14025
   UMP(2-) + H2O <=> uridine + phosphate  (intracellular)
   Genes: MetaCyc_GI9N_551_MONOMER or MetaCyc_GI9N_2552_MONOMER or MetaCyc_GI9N_4872_MONOMER

431. MNXR37190_i, EC 1.1.1.17
   H(+) + NADH(2-) + beta-D-fructofuranose 6-phosphate(2-) <=> NAD(+) + D-mannitol 1-phosphate  (intracellular)
   Genes: MetaCyc_GI9N_3929_MONOMER

432. MNXR20704_i, EC 1.2.1.3
   H2O + octanal + NAD(+) <=> 2 H(+) + NADH(2-) + octanoate  (intracellular)
   Genes: MetaCyc_GI9N_3920_MONOMER

433. Hydrogen:NAD+ oxidoreductase, EC 1.12.1.2, 1.8.1.15
   H(+) + NADH(2-) <=> NAD(+) + H2  (intracellular)
   Genes: MetaCyc_GI9N_3308_MONOMER or MetaCyc_GI9N_3311_MONOMER

434. MNXR63898_i, EC 1.12.99.6
   2 H(+) + H2 + a menaquinone <=> 2 H(+) + a menaquinol  (intracellular)
   Genes: MetaCyc_GI9N_1618_MONOMER or MetaCyc_GI9N_1881_MONOMER or MetaCyc_GI9N_3308_MONOMER or MetaCyc_GI9N_3311_MONOMER

435. MNXR52112_i, EC 1.3.5.4
   succinate(2-) + a menaquinone <=> a menaquinol + fumarate(2-)  (intracellular)

436. MNXR63934_i, EC 1.3.5.3
   protoporphyrinogen(2-) + 3 a menaquinone <=> 3 a menaquinol + Protoporphyrin  (intracellular)

437. MNXR52040_i, EC 1.1.5.6
   2 H(+) + formate + a menaquinone <=> H(+) + CO(2) + a menaquinol  (intracellular)
   Genes: MetaCyc_GI9N_4283_MONOMER

438. MNXR52452_i, EC 1.1.5.4
   a menaquinol + oxaloacetate <=> a menaquinone + (S)-malate  (intracellular)

439. MNXR52433_i, EC 1.7.2.3
   H2O + trimethylamine + a menaquinone <=> H(+) + a menaquinol + trimethylamine N-oxide  (intracellular)
   Genes: MetaCyc_GI9N_3887_MONOMER or MetaCyc_GI9N_2081_MONOMER

440. MNXR52032_i, EC 1.8.5.3
   H2O + dimethyl sulfide + a menaquinone <=> a menaquinol + dimethyl sulfoxide  (intracellular)
   Genes: MetaCyc_GI9N_916_MONOMER or MetaCyc_GI9N_917_MONOMER or MetaCyc_GI9N_918_MONOMER or MetaCyc_GI9N_1746_MONOMER or MetaCyc_GI9N_1747_MONOMER or MetaCyc_GI9N_1748_MONOMER

441. MNXR23982_i
   H2O + dimethyl sulfide + NAD(+) <=> H(+) + NADH(2-) + dimethyl sulfoxide  (intracellular)
   Genes: MetaCyc_GI9N_1747_MONOMER

442. MNXR26379_i, EC 1.17.1.4
   2 H(+) + NADH(2-) + urate <=> 9H-xanthine + H2O + NAD(+)  (intracellular)
   Genes: MetaCyc_GI9N_3061_MONOMER or MetaCyc_GI9N_3062_MONOMER

443. R04049, EC 1.1.1.125
   H(+) + NADH(2-) + 3-dehydro-2-deoxy-D-gluconate <=> 2-deoxy-D-gluconate + NAD(+)  (intracellular)
   Genes: MetaCyc_GI9N_3055_MONOMER

444. (S)-Propane-1,2-diol:NAD+ oxidoreductase, EC 1.1.1.77
   H(+) + NADH(2-) + (S)-lactaldehyde <=> (S)-propane-1,2-diol + NAD(+)  (intracellular)
   Genes: MetaCyc_GI9N_2985_MONOMER

445. (R)-Propane-1,2-diol:NAD+ oxidoreductase, EC 1.1.1.21, 1.1.1.77
   H(+) + NADH(2-) + (R)-lactaldehyde <=> NAD(+) + (R)-propane-1,2-diol  (intracellular)
   Genes: MetaCyc_GI9N_2985_MONOMER

446. MNXR23091_i, EC 1.2.1.-
   2 H2O + L-1-piperideine-6-carboxylate + NAD(+) <=> H(+) + NADH(2-) + L-2-aminoadipate  (intracellular)

447. RXN-13909
   q-10-formyldihydrofolate: C20H19N7O7 + NADH(2-) + H(+) <=> 10-formyltetrahydrofolate(2-) + NAD(+)  (intracellular)
   Genes: MetaCyc_GI9N_2775_MONOMER

448. MNXR62026_i, EC 2.1.2.9
   (6S)-5,6,7,8-tetrahydrofolate + N-formylmethionyl-tRNA(fMet) <=> 10-formyltetrahydrofolate(2-) + L-methionyl-tRNA(fMet)  (intracellular)
   Genes: MetaCyc_GI9N_3604_MONOMER

449. MNXR37719_i, EC 1.5.1.-
   5,6,7,8-tetrahydrobiopterin + NAD(+) <=> H(+) + NADH(2-) + 7,8-dihydrobiopterin  (intracellular)
   Genes: MetaCyc_GI9N_2775_MONOMER

450. MNXR37718_i, EC 4.2.1.96
   4a-hydroxytetrahydrobiopterin <=> H2O + 7,8-dihydrobiopterin  (intracellular)

451. NADH:acceptor oxidoreductase, EC 1.6.99.3, 1.6.99.5
   H(+) + NADH(2-) + an oxidized electron acceptor <=> AH2 + NAD(+)  (intracellular)
   Genes: MetaCyc_GI9N_2537_MONOMER or MetaCyc_GI9N_894_MONOMER or MetaCyc_GI9N_1013_MONOMER or MetaCyc_GI9N_2538_MONOMER or MetaCyc_GI9N_2539_MONOMER or MetaCyc_GI9N_2540_MONOMER or MetaCyc_GI9N_2541_MONOMER or MetaCyc_GI9N_2542_MONOMER or MetaCyc_GI9N_2543_MONOMER or MetaCyc_GI9N_2544_MONOMER or MetaCyc_GI9N_2545_MONOMER or MetaCyc_GI9N_2546_MONOMER or MetaCyc_GI9N_2548_MONOMER or MetaCyc_GI9N_2549_MONOMER or MetaCyc_GI9N_1296_MONOMER

452. MNXR62003_i, EC 1.1.99.13
   AH2 + 3'-ketolactose <=> an oxidized electron acceptor + alpha-lactose  (intracellular)

453. MNXR62000_i
   pyruvate + AH2 <=> (S)-lactate + an oxidized electron acceptor  (intracellular)
   Genes: MetaCyc_GI9N_3330_MONOMER

454. hydrogen:(acceptor) oxidoreductase, EC 1.12.1.2, 1.12.2.1, 1.12.99.6
   AH2 <=> an oxidized electron acceptor + H2  (intracellular)
   Genes: MetaCyc_GI9N_1618_MONOMER or MetaCyc_GI9N_1881_MONOMER or MetaCyc_GI9N_3308_MONOMER or MetaCyc_GI9N_3311_MONOMER

455. (R)-2-hydroxy-acid:acceptor 2-oxidoreductase, EC 1.1.99.6
   pyruvate + AH2 <=> (R)-lactate + an oxidized electron acceptor  (intracellular)
   Genes: MetaCyc_GI9N_3022_MONOMER

456. MNXR63289_i
   H(+) + 2-acetyllactate + an oxidized electron acceptor <=> CO(2) + butane-2,3-dione + AH2  (intracellular)

457. MNXR58323_i, EC 1.14.19.-, 1.14.19.6
   2 H2O + linoleate + an oxidized electron acceptor <=> AH2 + oleate + dioxygen  (intracellular)
   Genes: MetaCyc_GI9N_1477_MONOMER

458. D-amino-acid:(acceptor) oxidoreductase (deaminating), EC 1.4.99.1
   H2O + a D-amino acid + an oxidized electron acceptor <=> H(+) + NH4(+) + AH2 + a 2-oxocarboxylate  (intracellular)
   Genes: MetaCyc_GI9N_1425_MONOMER

459. ammonia:acceptor oxidoreductase, EC 1.7.99.1
   AH2 + hydroxylamine <=> NH4(+) + H2O + an oxidized electron acceptor  (intracellular)
   Genes: MetaCyc_GI9N_895_MONOMER

460. MNXR63941_i, EC 1.1.5.-
   H2O + an oxidized electron acceptor + an aldose <=> AH2 + aldonate  (intracellular)
   Genes: MetaCyc_GI9N_859_MONOMER

461. Cystathionine L-homocysteine-lyase (deaminating), EC 4.4.1.8
   H2O + cystathionine <=> homocysteine zwitterion + NH4(+) + pyruvate  (intracellular)
   Genes: ECABU_c10650 or ECABU_c18740 or ECABU_c31100 or ECABU_c34110

462. R07641, EC 6.3.4.16, 6.3.5.5
   2 H(+) + carbamoyl phosphate(2-) + 2 ADP + phosphate <=> NH4(+) + 2 ATP + bicarbonate  (intracellular)
   Genes: MetaCyc_GI9N_32_MONOMER or MetaCyc_GI9N_33_MONOMER

463. MNXR61852_i, EC 6.4.1.2
   H(+) + ADP + phosphate + malonyl-CoA <=> acetyl-CoA(4-) + ATP + bicarbonate  (intracellular)
   Genes: MetaCyc_GI9N_191_MONOMER

464. MNXR6776_i, EC 4.1.1.31
   oxaloacetate + phosphate <=> bicarbonate + phosphoenolpyruvate  (intracellular)
   Genes: MetaCyc_GI9N_4350_MONOMER

465. MNXR20175_i, EC 6.3.4.14
   H(+) + a carboxylated-biotinylated [BCCP dimer] + ADP + phosphate <=> ATP + bicarbonate + a biotinylated [BCCP dimer]  (intracellular)
   Genes: MetaCyc_GI9N_3564_MONOMER

466. MNXR63875_i, EC 6.4.1.2
   a biotinylated [BCCP dimer] + malonyl-CoA <=> a carboxylated-biotinylated [BCCP dimer] + acetyl-CoA(4-)  (intracellular)
   Genes: MetaCyc_GI9N_191_MONOMER

467. MNXR63000_i
   H(+) + CoA + H2O + N-acetylglutaminylglutamine <=> acetyl-CoA(4-) + 2 L-glutamine zwitterion  (intracellular)

468. TDPFUCACTRANS-RXN.c, EC 2.3.1.-, 2.3.1.210
   H(+) + CoA + dTDP-4-acetamido-4,6-dideoxy-D-galactose <=> dTDP-4-amino-4,6-dideoxy-D-galactose + acetyl-CoA(4-)  (intracellular)

469. dTDP-4-amino-4,6-dideoxy-D-galactose:2-oxoglutarate aminotransferase, EC 2.6.1.-, 2.6.1.59
   dTDP-4-amino-4,6-dideoxy-D-galactose + 2-oxoglutarate <=> dTDP-4-dehydro-6-deoxy-alpha-D-glucose + L-glutamate  (intracellular)
   Genes: MetaCyc_GI9N_4155_MONOMER

470. MNXR61606_i, EC 2.6.1.57
   2-oxoglutarate + aromatic amino acid <=> L-glutamate + an aromatic oxo-acid  (intracellular)
   Genes: MetaCyc_GI9N_4463_MONOMER

471. MNXR62712_i, EC 2.6.1.-
   H(+) + 2-oxoglutarate + an aminated amine donor <=> L-glutamate + a deaminated amine donor  (intracellular)

472. MNXR63637_i, EC 2.6.1.-
   H(+) + an aminated amine donor + vanillin <=> vanillylamine + a deaminated amine donor  (intracellular)
   Genes: MetaCyc_GI9N_1040_MONOMER or MetaCyc_GI9N_2551_MONOMER

473. MNXR63001_i
   L-glutamate + N-acetylglutaminylglutamine amide <=> L-glutamine zwitterion + N-acetylglutaminylglutamine  (intracellular)
   Genes: MetaCyc_GI9N_2732_MONOMER

474. MNXR37110_i, EC 6.3.2.17
   ATP + an N10-formyl-tetrahydrofolate + L-glutamate <=> ADP + an N10-formyl-tetrahydrofolate + phosphate  (intracellular)
   Genes: MetaCyc_GI9N_2576_MONOMER

475. MNXR37935_i, EC 6.3.2.17
   a 5,10-methylene-tetrahydrofolate + ATP + L-glutamate <=> a 5,10-methylene-tetrahydrofolate + ADP + phosphate  (intracellular)
   Genes: MetaCyc_GI9N_2576_MONOMER

476. MNXR37108_i, EC 6.3.2.17
   a tetrahydrofolate-glutamate + ATP + L-glutamate <=> a tetrahydrofolate-glutamate + ADP + phosphate  (intracellular)
   Genes: MetaCyc_GI9N_2576_MONOMER

477. MNXR55229_i
   3 H(+) + acetyl-CoA(4-) + 3-hydroxyadipyl-CoA <=> CoA + 2-[(1R,6S)-1,6-dihydroxycyclohexa-2,4-dien-1-yl]acetyl-coA + 2 H2O  (intracellular)
   Genes: MetaCyc_GI9N_4640_MONOMER

478. Acyl-CoA:beta-D-galactoside 6-acetyltransferase, EC 2.3.1.18
   CoA + 6-O-acetyl-beta-D-galactoside <=> acetyl-CoA(4-) + a beta-D-galactoside  (intracellular)
   Genes: MetaCyc_GI9N_424_MONOMER or MetaCyc_GI9N_4275_MONOMER

479. MNXR61701_i, EC 3.2.1.23
   H2O + a beta-D-galactoside <=> beta-D-galactose + a non galactosylated galactose acceptor  (intracellular)
   Genes: MetaCyc_GI9N_426_MONOMER or MetaCyc_GI9N_3402_MONOMER or MetaCyc_GI9N_3403_MONOMER

480. MNXR8754_i, EC 5.1.3.3, 5.1.3.-
   beta-D-galactose <=> alpha-D-galactose  (intracellular)
   Genes: MetaCyc_GI9N_2767_MONOMER or MetaCyc_GI9N_4271_MONOMER or MetaCyc_GI9N_779_MONOMER

481. MNXR20373_i, EC 2.7.1.6
   H(+) + alpha-D-galactose 1-phosphate(2-) + ADP <=> ATP + alpha-D-galactose  (intracellular)
   Genes: MetaCyc_GI9N_780_MONOMER

482. MNXR21524_i, EC 3.2.1.22
   stachyose + H2O <=> alpha-D-galactose + raffinose  (intracellular)
   Genes: MetaCyc_GI9N_4547_MONOMER

483. MNXR62547_i, EC 3.2.1.22
   A + alpha-D-galactose <=> H2O + alpha-D-galactoside  (intracellular)
   Genes: MetaCyc_GI9N_4547_MONOMER

484. MNXR27149_i, EC 1.1.1.-
   H(+) + 3-keto-beta-D-galactose + NADPH <=> beta-D-galactose + NADP(+)  (intracellular)

485. MNXR22116_i, EC 3.2.1.23
   H2O + XXLG xyloglucan oligosaccharide <=> beta-D-galactose + XXXG xyloglucan oligosaccharide  (intracellular)
   Genes: MetaCyc_GI9N_426_MONOMER or MetaCyc_GI9N_3402_MONOMER or MetaCyc_GI9N_3403_MONOMER

486. MNXR22118_i, EC 3.2.1.23
   2 H2O + XLLG xyloglucan oligosaccharide <=> 2 beta-D-galactose + XXXG xyloglucan oligosaccharide  (intracellular)
   Genes: MetaCyc_GI9N_426_MONOMER or MetaCyc_GI9N_3402_MONOMER or MetaCyc_GI9N_3403_MONOMER

487. MNXR22117_i, EC 3.2.1.23
   H2O + XLXG xyloglucan oligosaccharide <=> beta-D-galactose + XXXG xyloglucan oligosaccharide  (intracellular)
   Genes: MetaCyc_GI9N_426_MONOMER or MetaCyc_GI9N_3402_MONOMER or MetaCyc_GI9N_3403_MONOMER

488. NADPH:quinone oxidoreductase, EC 1.6.5.10, 1.6.5.2
   H(+) + a quinone + NADPH <=> a quinol + NADP(+)  (intracellular)
   Genes: MetaCyc_GI9N_3561_MONOMER or MetaCyc_GI9N_4649_MONOMER

489. MNXR37177_i, EC 1.1.5.4
   a quinone + (S)-malate <=> a quinol + oxaloacetate  (intracellular)
   Genes: MetaCyc_GI9N_3330_MONOMER or MetaCyc_GI9N_2476_MONOMER

490. MNXR20228_i, EC 4.1.3.34
   oxaloacetate + a [citrate-lyase] (acetyl form) <=> a [citrate-lyase] (citryl form)  (intracellular)
   Genes: MetaCyc_GI9N_2509_MONOMER or MetaCyc_GI9N_652_MONOMER or MetaCyc_GI9N_653_MONOMER

491. MNXR20229_i, EC 2.8.3.10
   citrate + a [citrate-lyase] (acetyl form) <=> a [citrate-lyase] (citryl form) + acetate  (intracellular)
   Genes: MetaCyc_GI9N_2509_MONOMER or MetaCyc_GI9N_651_MONOMER or MetaCyc_GI9N_652_MONOMER or MetaCyc_GI9N_653_MONOMER

492. MNXR20224_i, EC 6.2.1.22
   acetate + ATP + a [citrate-lyase] (thiol form) <=> diphosphate(3-) + AMP + a [citrate-lyase] (acetyl form)  (intracellular)
   Genes: MetaCyc_GI9N_654_MONOMER

493. MNXR19391_i, EC 2.3.1.49
   S-acetylphosphopantotheine(2-) + a [citrate-lyase] (thiol form) <=> D-pantetheine 4'-phosphate + a [citrate-lyase] (acetyl form)  (intracellular)

494. MNXR20227_i, EC 3.1.2.16
   6 H2O + a [citrate-lyase] (acetyl form) <=> 6 acetate + a [citrate-lyase] (thiol form)  (intracellular)

495. O3-Acetyl-L-serine acetate-lyase (adding hydrogen sulfide), EC 2.5.1.47
   2 H(+) + acetate + L-selenocysteine zwitterion <=> H(+) + O-acetyl-L-serine zwitterion + hydrogen selenide  (intracellular)
   Genes: MetaCyc_GI9N_2667_MONOMER

496. MNXR49050_i, EC 3.5.1.89
   H(+) + acetate + 6-(alpha-D-glucosaminyl)-1-phosphatidyl-1D-myo-inositol <=> a 6-(N-acetyl-D-glucosaminyl)-1-phosphatidyl-1D-myo-inositol + H2O  (intracellular)
   Genes: MetaCyc_GI9N_2236_MONOMER

497. MNXR62394_i, EC 1.2.5.1
   H2O + pyruvate + L-glutamine residue <=> CO(2) + an ubiquinol + acetate  (intracellular)
   Genes: MetaCyc_GI9N_893_MONOMER

498. MNXR63940_i, EC 1.7.99.4
   nitrite + H2O + L-glutamine residue <=> an ubiquinol + nitrate  (intracellular)
   Genes: MetaCyc_GI9N_1467_MONOMER or MetaCyc_GI9N_1468_MONOMER or MetaCyc_GI9N_1469_MONOMER or MetaCyc_GI9N_1470_MONOMER or MetaCyc_GI9N_1668_MONOMER or MetaCyc_GI9N_1670_MONOMER or MetaCyc_GI9N_1671_MONOMER or MetaCyc_GI9N_2471_MONOMER

499. MNXR63912_i, EC 1.6.5.3, 1.6.5.9
   H(+) + NADH(2-) + L-glutamine residue <=> an ubiquinol + NAD(+)  (intracellular)
   Genes: MetaCyc_GI9N_1013_MONOMER or MetaCyc_GI9N_2538_MONOMER or MetaCyc_GI9N_2539_MONOMER or MetaCyc_GI9N_2540_MONOMER or MetaCyc_GI9N_2541_MONOMER or MetaCyc_GI9N_2542_MONOMER or MetaCyc_GI9N_2543_MONOMER or MetaCyc_GI9N_2544_MONOMER or MetaCyc_GI9N_2545_MONOMER or MetaCyc_GI9N_2546_MONOMER or MetaCyc_GI9N_2548_MONOMER or MetaCyc_GI9N_2549_MONOMER

500. MNXR63948_i, EC 1.3.5.2, 1.3.99.11
   (S)-dihydroorotate + L-glutamine residue <=> an ubiquinol + orotate  (intracellular)
   Genes: MetaCyc_GI9N_2414_MONOMER

501. MNXR62587_i, EC 1.10.3.10, 1.10.3.11
   5 H(+) + 2 H2O + 2 L-glutamine residue <=> 5 H(+) + 2 an ubiquinol + dioxygen  (intracellular)
   Genes: MetaCyc_GI9N_990_MONOMER

502. N-Methyl-L-amino-acid:oxygen oxidoreductase (demethylating), EC 1.5.3.2
   hydrogen peroxide + an L-amino acid + formaldehyde <=> N-methyl-L-amino acid + H2O + dioxygen  (intracellular)
   Genes: MetaCyc_GI9N_1247_MONOMER

503. MNXR3652_i, EC 1.5.3.2
   H2O + N(alpha)-methyl-L-tryptophan zwitterion + dioxygen <=> hydrogen peroxide + formaldehyde + L-tryptophan zwitterion  (intracellular)

504. MNXR37809_i, EC 1.13.11.11, 1.13.11.52
   2 H(+) + dioxygen + L-tryptophan zwitterion <=> N-formylkynurenine  (intracellular)
   Genes: MetaCyc_GI9N_4079_MONOMER

505. MNXR61914_i, EC 1.9.3.1
   2 H2O + 4 ferricytochrome c <=> 4 a reduced c-type cytochrome + dioxygen  (intracellular)

506. MNXR63083_i, EC 1.7.2.-
   3 H(+) + a reduced c-type cytochrome + nitric oxide <=> ferricytochrome c + hydroxylamine  (intracellular)

507. MNXR62554_i, EC 1.7.2.4
   H2O + 2 ferricytochrome c + dinitrogen <=> 2 H(+) + 2 a reduced c-type cytochrome + dinitrogen oxide  (intracellular)

508. MNXR62051_i, EC 1.7.2.1
   H2O + nitric oxide + ferricytochrome c <=> 2 H(+) + nitrite + a reduced c-type cytochrome  (intracellular)

509. MNXR61471_i, EC 1.7.2.2
   7 H(+) + nitrite + 6 a reduced c-type cytochrome <=> NH4(+) + 2 H2O + 6 ferricytochrome c  (intracellular)
   Genes: MetaCyc_GI9N_4492_MONOMER

510. MNXR61920_i, EC 1.1.2.4
   2 H(+) + 2 a reduced c-type cytochrome + pyruvate <=> 2 ferricytochrome c + (R)-lactate  (intracellular)
   Genes: MetaCyc_GI9N_4470_MONOMER

511. MNXR61999_i, EC 1.1.2.3
   (S)-lactate + 2 ferricytochrome c <=> 2 a reduced c-type cytochrome + pyruvate  (intracellular)
   Genes: MetaCyc_GI9N_3330_MONOMER or MetaCyc_GI9N_3937_MONOMER

512. MNXR62050_i, EC 1.7.2.5
   H2O + 2 ferricytochrome c + dinitrogen oxide <=> 2 H(+) + 2 a reduced c-type cytochrome + 2 nitric oxide  (intracellular)
   Genes: MetaCyc_GI9N_2898_MONOMER

513. MNXR61472_i, EC 1.7.2.3
   H2O + 2 ferricytochrome c + trimethylamine <=> 2 H(+) + 2 a reduced c-type cytochrome + trimethylamine N-oxide  (intracellular)
   Genes: MetaCyc_GI9N_2081_MONOMER

514. 2-Acetolactate pyruvate-lyase (carboxylating), EC 2.2.1.6
   pyruvate + 2-Hydroxyethyl-ThPP <=> H(+) + 2-acetyllactate + Thiamine diphosphate  (intracellular)
   Genes: ECABU_c00830 or ECABU_c00840 or ECABU_c41570 or ECABU_c41580 or ECABU_c42500 or ECABU_c42510

515. MNXR62612_i
   Thiamine diphosphate + a [pyruvate dehydrogenase E2 protein] N6-S-acetyldihydrolipoyl-L-lysine <=> a [pyruvate dehydrogenase E2 protein] N6-lipoyl-L-lysine + 2-Hydroxyethyl-ThPP  (intracellular)
   Genes: MetaCyc_GI9N_893_MONOMER or MetaCyc_GI9N_121_MONOMER

516. MNXR57101_i, EC 2.7.6.2
   H(+) + AMP + Thiamine diphosphate <=> ATP + thiamine(1+)  (intracellular)

517. MNXR8061_i, EC 2.5.1.2
   1-[(4-amino-2-methylpyrimidin-5-yl)methyl]pyridinium + 5-(2-hydroxyethyl)-4-methylthiazole <=> pyridine + thiamine(1+)  (intracellular)
   Genes: MetaCyc_GI9N_493_MONOMER

518. MNXR5047_i, EC 3.1.3.2
   H2O + thiamine(1+) monophosphate(2-) <=> thiamine(1+) + phosphate  (intracellular)
   Genes: MetaCyc_GI9N_993_MONOMER or MetaCyc_GI9N_4474_MONOMER

519. MNXR5103_i, EC 2.7.1.89
   H(+) + thiamine(1+) monophosphate(2-) + ADP <=> ATP + thiamine(1+)  (intracellular)
   Genes: MetaCyc_GI9N_1293_MONOMER

520. RXN-13990
   L-4-hydroxy-2-keto-glutarate: C5H4O6 <=> glyoxylate + pyruvate  (intracellular)

521. MNXR3074_i, EC 4.1.3.1
   D-threo-isocitrate(3-) <=> succinate(2-) + glyoxylate  (intracellular)
   Genes: MetaCyc_GI9N_4412_MONOMER

522. MNXR62931_i, EC 1.4.3.19
   H(+) + 2-iminoacetate + H2O <=> NH4(+) + glyoxylate  (intracellular)

523. MNXR24220_i, EC 1.7.2.2
   7 H(+) + nitrite + 6 a reduced cytochrome c552 <=> 6 an oxidized cytochrome c552 + NH4(+) + 2 H2O  (intracellular)
   Genes: MetaCyc_GI9N_4495_MONOMER

524. MNXR37222_i, EC 2.5.1.61
   4 H(+) + H2O + 4 porphobilinogen(1-) <=> 4 H(+) + 4 NH4(+) + hydroxymethylbilane  (intracellular)
   Genes: MetaCyc_GI9N_4170_MONOMER

525. MNXR32575_i, EC 4.2.1.75
   H2O + uroporphyrinogen III(8-) <=> hydroxymethylbilane  (intracellular)
   Genes: MetaCyc_GI9N_4169_MONOMER

526. MNXR55115_i, EC 3.5.1.6
   H(+) + H(+) + 3-ureido-isobutyrate + H2O <=> CO(2) + NH4(+) + (R)-3-aminoisobutyric acid zwitterion  (intracellular)

527. MNXR61463_i, EC 1.2.4.4
   H(+) + 3-methyl-2-oxobutanoate + an [apo BCAA dehydrogenase E2 protein] N6-lipoyl-L-lysine <=> an [apo BCAA dehydrogenase E2 protein] N6-S-[2-methylpropanoyl]dihydrolipoyl-L-lysine + CO(2)  (intracellular)

528. MNXR19382_i, EC 2.3.1.168
   isobutyryl-CoA + an [apo BCAA dehydrogenase E2 protein] N6-dihydrolipoyl-L-lysine <=> an [apo BCAA dehydrogenase E2 protein] N6-S-[2-methylpropanoyl]dihydrolipoyl-L-lysine + CoA  (intracellular)

529. MNXR22886_i, EC 4.1.1.72
   H(+) + 3-methyl-2-oxobutanoate <=> CO(2) + isobutyraldehyde  (intracellular)

530. MNXR61836_i, EC 2.3.1.37
   H(+) + glycine + succinyl-CoA <=> CoA + CO(2) + 5-aminolevulinate  (intracellular)

531. MNXR62640_i, EC 2.5.1.3
   2 H(+) + 2-Methyl-4-amino-5-hydroxymethylpyrimidine diphosphate + 2-(2-carboxy-4-methylthiazol-5-yl)ethyl phosphate <=> diphosphate(3-) + CO(2) + thiamine(1+) monophosphate(2-)  (intracellular)
   Genes: MetaCyc_GI9N_4390_MONOMER

532. MNXR55224_i, EC 2.5.1.74
   H(+) + 1,4-dihydroxy-2-naphthoate + all-trans-Octaprenyl diphosphate <=> diphosphate(3-) + CO(2) + 2-demethylmenaquinol-8  (intracellular)
   Genes: MetaCyc_GI9N_4319_MONOMER

533. MNXR710_i, EC 2.1.1.163
   H(+) + S-adenosyl-L-homocysteine + menaquinol-8 <=> S-adenosyl-L-methionine + 2-demethylmenaquinol-8  (intracellular)
   Genes: MetaCyc_GI9N_4222_MONOMER

534. MNXR37817_i, EC 2.1.1.133
   S-adenosyl-L-homocysteine + cobalt-precorrin-5A <=> S-adenosyl-L-methionine + cobalt-precorrin-4  (intracellular)

535. MNXR37816_i, EC 2.1.1.131
   H(+) + S-adenosyl-L-methionine + cobalt-precorrin-3 <=> S-adenosyl-L-homocysteine + cobalt-precorrin-4  (intracellular)

536. MNXR37815_i, EC 2.1.1.151
   H(+) + S-adenosyl-L-homocysteine + cobalt-precorrin-3 <=> S-adenosyl-L-methionine + cobalt-precorrin-2  (intracellular)

537. MNXR64212_i, EC 2.1.1.35
   H(+) + S-adenosyl-L-homocysteine + a tRNA containing 5-methyluridine54 <=> S-adenosyl-L-methionine + a tRNA uridine54  (intracellular)
   Genes: MetaCyc_GI9N_4363_MONOMER

538. MNXR49917_i, EC 1.97.1.4
   S-adenosyl-L-methionine + a reduced flavodoxin + a [formate C acetyltransferase]-glycine <=> a [formate C acetyltransferase]-glycin -2-yl radical + a flavodoxin semiquinone + 5'-deoxyadenosine + L-methionine zwitterion  (intracellular)
   Genes: MetaCyc_GI9N_921_MONOMER or MetaCyc_GI9N_4346_MONOMER

539. MNXR20781_i, EC 1.97.1.-
   S-adenosyl-L-methionine + an inactive ribonucleoside triphosphate reductase <=> an active ribonucleoside triphosphate reductase + 5'-deoxyadenosine + L-methionine zwitterion  (intracellular)
   Genes: MetaCyc_GI9N_4671_MONOMER

540. MNXR61744_i, EC 3.4.11.18
   H2O + a protein with N-terminal methionine <=> L-methionine zwitterion + a peptide  (intracellular)
   Genes: MetaCyc_GI9N_174_MONOMER

541. MNXR63596_i, EC 1.8.4.11
   thioredoxin + a protein-L-methionine-(S)-S-oxide <=> thioredoxin disulfide + H2O + L-methionine zwitterion  (intracellular)
   Genes: MetaCyc_GI9N_4656_MONOMER

542. S-adenosyl-L-methionine:fluoride adenosyltransferase, EC 2.5.1.63
   5'-deoxy-5'-fluoroadenosine + L-methionine zwitterion <=> S-adenosyl-L-methionine + fluoride  (intracellular)

543. MNXR62389_i, EC 2.1.1.197
   S-adenosyl-L-homocysteine + malonyl-CoA methyl ester <=> S-adenosyl-L-methionine + malonyl-CoA  (intracellular)

544. MNXR23690_i, EC 2.1.1.163
   H(+) + menaquinone-7 + S-adenosyl-L-homocysteine <=> demethylmenaquinone-7 + S-adenosyl-L-methionine  (intracellular)
   Genes: MetaCyc_GI9N_4222_MONOMER

545. MNXR23710_i, EC 2.1.1.163
   H(+) + S-adenosyl-L-homocysteine + menaquinol-6 <=> S-adenosyl-L-methionine + demethylmenaquinol-6  (intracellular)
   Genes: MetaCyc_GI9N_4222_MONOMER

546. MNXR56999_i, EC 2.1.1.34
   H(+) + a 2'-O-methylguanosine18 in tRNA + S-adenosyl-L-homocysteine <=> S-adenosyl-L-methionine + a guanosine18 in tRNA  (intracellular)
   Genes: MetaCyc_GI9N_3999_MONOMER

547. MNXR5286_i, EC 2.1.1.107
   H(+) + 2 S-adenosyl-L-homocysteine + precorrin-2(7-) <=> 2 S-adenosyl-L-methionine + uroporphyrinogen III(8-)  (intracellular)
   Genes: MetaCyc_GI9N_3686_MONOMER

548. S-adenosyl-L-methionine:tRNA 5-methylaminomethyl-2-thiouridine methyltransferase, EC 2.1.1.61
   H(+) + S-adenosyl-L-homocysteine + tRNA containing 5-methylaminomethyl-2-thiouridylate <=> S-adenosyl-L-methionine + a tRNA containing 5-aminomethyl-2-thiouridine  (intracellular)
   Genes: MetaCyc_GI9N_492_MONOMER or MetaCyc_GI9N_1320_MONOMER or MetaCyc_GI9N_2585_MONOMER or MetaCyc_GI9N_3605_MONOMER

549. MNXR24845_i, EC 2.1.1.33
   S-adenosyl-L-homocysteine + N7-methylguanine46 in tRNA <=> guanine46 in tRNA + S-adenosyl-L-methionine  (intracellular)
   Genes: MetaCyc_GI9N_3160_MONOMER

550. MNXR19361_i, EC 2.1.1.77
   H(+) + S-adenosyl-L-homocysteine + a protein L-β-isoaspartate α-methyl ester <=> S-adenosyl-L-methionine + a [protein]-L-β-isoaspartate  (intracellular)
   Genes: MetaCyc_GI9N_2936_MONOMER

551. MNXR13760_i, EC 2.1.1.64
   H(+) + S-adenosyl-L-homocysteine + ubiquinol-6 <=> S-adenosyl-L-methionine + 3-demethylubiquinol-6  (intracellular)
   Genes: MetaCyc_GI9N_2497_MONOMER

552. MNXR1632_i, EC 2.1.1.64
   H(+) + S-adenosyl-L-homocysteine + ubiquinol-8 <=> S-adenosyl-L-methionine + 3-demethylubiquinol-8  (intracellular)

553. MNXR35271_i, EC 2.1.1.64
   H(+) + S-adenosyl-L-homocysteine + ubiquinol-9 <=> S-adenosyl-L-methionine + 3-demethylubiquinol-9  (intracellular)

554. MNXR23718_i, EC 2.1.1.64
   H(+) + ubiquinol-7 + S-adenosyl-L-homocysteine <=> S-adenosyl-L-methionine + 3-demethylubiquinol-7  (intracellular)

555. MNXR23725_i, EC 2.1.1.64
   H(+) + S-adenosyl-L-homocysteine + ubiquinol-10 <=> S-adenosyl-L-methionine + 3-demethylubiquinol-10  (intracellular)

556. MNXR61903_i, EC 2.1.1.80
   S-adenosyl-L-methionine + peptidyl-glutamate <=> a protein-L-glutamate--O5-methyl-ester + S-adenosyl-L-homocysteine  (intracellular)
   Genes: MetaCyc_GI9N_2092_MONOMER

557. MNXR57397_i, EC 2.1.1.187
   H(+) + N1-methylguanine745 in 23S rRNA + S-adenosyl-L-homocysteine <=> guanine745 in 23S rRNA + S-adenosyl-L-methionine  (intracellular)
   Genes: MetaCyc_GI9N_2030_MONOMER

558. S-Adenosyl-L-methionine:unsaturated-phospholipid methyltransferase (cyclizing), EC 2.1.1.79
   H(+) + S-adenosyl-L-homocysteine + a phospholipid cyclopropane fatty acid <=> a phospholipid olefinic fatty acid + S-adenosyl-L-methionine  (intracellular)
   Genes: MetaCyc_GI9N_1872_MONOMER

559. S-adenosyl-L-methionine:(E)-prop-1-ene-1,2,3-tricarboxylate 2'-O-methyltransferase, EC 2.1.1.144
   trans-aconitate(3-) + S-adenosyl-L-methionine <=> S-adenosyl-L-homocysteine + (2E)-3-(methoxycarbonyl)pent-2-enedioate(2-)  (intracellular)
   Genes: MetaCyc_GI9N_1709_MONOMER

560. MNXR61474_i, EC 1.8.4.12
   thioredoxin + a protein-L-methionine-(R)-S-oxide <=> thioredoxin disulfide + H2O + L-methionine zwitterion  (intracellular)
   Genes: MetaCyc_GI9N_1989_MONOMER

561. 2'-Deoxyribonucleoside triphosphate:oxydized-thioredoxin 2'-oxidoreductase, EC 1.17.4.2
   thioredoxin + ribonucleoside triphosphate <=> thioredoxin disulfide + H2O + 2'-deoxyribonucleoside triphosphate  (intracellular)
   Genes: MetaCyc_GI9N_4672_MONOMER